AGORA2 Staphylococcus aureus M0055: Tryptophan metabolism
Organism: Staphylococcus aureus M0055
9 reactions and 14 genes.

1. Acetyl Coenzyme A C-Acetyltransferase, EC 2.3.1.9
   2 Acetyl-CoA <-> Acetoacetyl-CoA + CoA  (cytosol)
   Genes: (UEW_RS03895 or UEW_RS04575 or UEW_RS05730) or (UEW_RS04575 or UEW_RS05730)
   Rhea 21039; KEGG R00238; MetaNetX MNXR95194

2. anthranilate synthase, EC 4.1.3.27
   chorismate + L-glutamine -> anthranilate + L-glutamate + H+ + Pyruvate  (cytosol)
   Genes: 1158508.3.1229_1.peg or 1158508.3.1230_2.peg
   MetaNetX MNXR32743

3. anthranilate phosphoribosyltransferase, EC 2.4.2.18
   anthranilate + 5-Phospho-alpha-D-ribose 1-diphosphate -> Diphosphate + N-(5-Phospho-D-ribosyl)anthranilate  (cytosol)
   Genes: 1158508.3.1231_5.peg
   MetaNetX MNXR68365

4. phosphoribosylanthranilate isomerase, EC 5.3.1.24
   N-(5-Phospho-D-ribosyl)anthranilate <-> 1-(2-Carboxyphenylamino)-1-deoxy-D-ribulose 5-phosphate  (cytosol)
   Genes: 1158508.3.1233_6.peg
   MetaNetX MNXR4422

5. indole-3-glycerol-phosphate synthase, EC 4.1.1.48
   1-(2-Carboxyphenylamino)-1-deoxy-D-ribulose 5-phosphate + H+ -> C-(3-Indolyl)-glycerol 3-phosphate + CO2 + H2O  (cytosol)
   Genes: 1158508.3.1232_9.peg
   MetaNetX MNXR3091

6. tryptophan synthase (indoleglycerol phosphate), EC 4.2.1.20
   C-(3-Indolyl)-glycerol 3-phosphate + L-serine -> Glyceraldehyde 3-phosphate + H2O + L-tryptophan  (cytosol)
   Genes: 1158508.3.1234_11.peg or 1158508.3.1235_10.peg
   MetaNetX MNXR7565

7. (1S,2R)-1-C-(indol-3-yl)glycerol 3-phosphate, EC 4.2.1.20
   C-(3-Indolyl)-glycerol 3-phosphate <-> Glyceraldehyde 3-phosphate + Indole  (cytosol)
   Genes: UEW_RS09750 and UEW_RS09745
   MetaNetX MNXR9546

8. tryptophan synthase (indole), EC 4.2.1.122, 4.2.1.20
   Indole + L-serine -> H2O + L-tryptophan  (cytosol)
   Genes: UEW_RS09745 and UEW_RS09750

9. anthranilate synthase 2, EC 4.1.3.27
   chorismate + Ammonium -> anthranilate + H2O + H+ + Pyruvate  (cytosol)
   Genes: UEW_RS09725 and UEW_RS09720
   MetaNetX MNXR81688

Genes: UEW_RS03895, UEW_RS04575, UEW_RS05730, 1158508.3.1231_5.peg, 1158508.3.1229_1.peg, 1158508.3.1230_2.peg, UEW_RS09725, UEW_RS09720, 1158508.3.1232_9.peg, 1158508.3.1233_6.peg, 1158508.3.1234_11.peg, 1158508.3.1235_10.peg, UEW_RS09745, UEW_RS09750